One subsystem of KBase model GCF_001499655.1, a genome-scale metabolic model of Candidatus Protochlamydia naegleriophila: 7 reactions and 4 genes.
The model file names no subsystems; reactions are grouped by the subsystem or pathway that their identifiers have in BiGG, VMH, KEGG or MetaCyc, so a group may be only a fragment of its pathway.

1. Maltose alpha-D-glucosylmutase, EC 5.4.99.16
   Maltose <-> TRHL  (cytosol)
   Genes: PNK_RS00675

2. ATP:alpha-D-glucose-1-phosphate adenylyltransferase, EC 2.7.7.27
   ATP + Glucose-1-phosphate <-> PPi + ADPglucose  (cytosol)
   Genes: PNK_RS11385

3. cellobiose glucohydrolase, EC 3.2.1.21
   H2O + CELB -> 2 beta-D-Glucose  (cytosol)
   Genes: PNK_RS07725

4. Amylomaltase (maltotriose), EC 2.4.1.25, 2.4.1.8, 3.2.1.20
   Maltose + Amylotriose <-> D-Glucose + Maltotetraose  (cytosol)
   Genes: PNK_RS06835

5. Amylomaltase (maltotetraose), EC 2.4.1.25, 2.4.1.8, 3.2.1.20
   Maltose + Maltotetraose <-> D-Glucose + Maltopentaose  (cytosol)
   Genes: PNK_RS06835

6. Amylomaltase (maltopentaose), EC 2.4.1.25, 2.4.1.8, 3.2.1.20
   Maltose + Maltopentaose <-> D-Glucose + Maltohexaose  (cytosol)
   Genes: PNK_RS06835

7. cellobiose glucohydrolase, EC 3.2.1.21, 3.2.1.74
   H2O + CELB -> 2 D-Glucose  (cytosol)
   Genes: PNK_RS07725

Subsystem: Starch and sucrose metabolism